Starch and sucrose metabolism in an organism or community that the file does not name
Subsystem of Suppl1_candida_albicans_GSMM (mohammadmirhakkak/Calbicans_LRhamnosus_EpithelialCells_Interaction), a genome-scale metabolic model of an organism or community that the file does not name. It holds 9 reactions.
The model file names no subsystems; reactions are grouped by the subsystem or pathway that their identifiers have in BiGG, VMH, KEGG or MetaCyc, so a group may be only a fragment of its pathway.

1. D-Glucoside glucohydrolase
   H2O + D-Glucoside <-> alpha-D-glucose + ROH  (cytosol)

2. Protein-N(pai)-phosphohistidine:sugar N(pai)-phosphotransferase
   sucrose + Protein N(pi)-phospho-L-histidine <-> Protein histidine + 6-O-Phosphonosucrose  (cytosol)

3. Sucrose 6-phosphate fructohydrolase
   H2O + 6-O-Phosphonosucrose -> alpha-D-glucose 6-phosphate + beta-D-Fructose  (cytosol)

4. Isomaltose 6-alpha-D-glucanohydrolase
   H2O + Brachiose -> D-glucose + alpha-D-glucose  (cytosol)

5. ATP:alpha-D-glucose-1-phosphate adenyltransferase
   ATP + alpha-D-glucose 1-phosphate <-> diphosphate + ADP-alpha-D-glucose  (cytosol)

6. UDP-D-galacturonate:1,4-alpha-poly-D-galacturonate 4-alpha-D-galacturonosyltransferase
   H2O + UDP-D-galacturonate <-> UDP + pectin  (cytosol)

7. Sucrose:1,4-alpha-D-glucan 4-alpha-D-glucosyltransferase
   2 B00001 + sucrose <-> D-fructose + Amylose  (cytosol)

8. UDPglucose:alpha-D-(1,3)-glucan 3-alpha-D-glucosyltransferase
   2 B00001 + UDP-glucose <-> UDP + 1,3-alpha-D-Glucan  (cytosol)

9. 1,3(1,3,1,4)-alpha-D-glucan 3-glucanohydrolase
   2 H2O + Dextrin -> 2 alpha-D-glucose  (cytosol)